Cardiolipin Biosynthesis CL(14:1(9Z)/15:1(9Z)/18:0/23:1(9Z)) (PW010967)

Organism: Saccharomyces cerevisiae S288C
Source: YMDB

Reactions of these enzymes among the pathway's metabolites:
1. PA(14:1(9Z)/15:1(9Z)) + Hydrogen Ion + Cytidine triphosphate => Pyrophosphate + CDP-DG(14:1(9Z)/15:1(9Z)); enzyme: Phosphatidate cytidylyltransferase (CDS1), Phosphatidate cytidylyltransferase, mitochondrial (TAM41)
2. CDP-DG(14:1(9Z)/15:1(9Z)) + Glycerol 3-phosphate => PGP(16:0/16:0) + Hydrogen Ion + Cytidine monophosphate; enzyme: CDP-diacylglycerol--glycerol-3-phosphate 3-phosphatidyltransferase (PGS1)
3. PGP(16:0/16:0) + water => phosphate + PG(16:0/16:0); enzyme: Phosphatidylglycerophosphatase GEP4, mitochondrial (GEP4)
4. PG(16:0/16:0) + CDP-DG(18:0/23:1(9Z)) => Cytidine monophosphate + Hydrogen Ion + CL(14:1(9Z)/15:1(9Z)/18:0/23:1(9Z)); enzyme: Cardiolipin synthase (CRD1)
5. CL(14:1(9Z)/15:1(9Z)/18:0/23:1(9Z)) => 1-MLCL(0:0/16:0/16:0/16:0); enzyme: Cld1p (N1P9W4)
6. 2-MLCL(16:0/16:0/16:0/0:0) => CL(14:1(9Z)/15:1(9Z)/18:0/23:1(9Z)); enzyme: Taz1p (N1NWI7)

Proteins:
Probable 1-acyl-sn-glycerol-3-phosphate acyltransferase (SLC1, YDL052C, P33333); Glycerol-3-phosphate O-acyltransferase 1 (GPT1, YBL011W, P32784); Glycerol-3-phosphate O-acyltransferase 2 (GPT2, YKR067W, P36148); Lysophospholipid acyltransferase (ALE1, YOR175C, Q08548); CDP-diacylglycerol--glycerol-3-phosphate 3-phosphatidyltransferase (PGS1, YCL004W, P25578); Phosphatidate cytidylyltransferase (CDS1, YBR029C, P38221); Cardiolipin synthase (CRD1, YDL142C, Q07560); Lipase 5 (TGL5, YOR081C, Q12043); Lipase 4 (TGL4, YKR089C, P36165); Phosphatidylglycerophosphatase GEP4, mitochondrial (GEP4, YHR100C, P38812); Taz1p (N1NWI7); Cld1p (N1P9W4); Mitochondrial distribution and morphology protein 35 (MDM35, YKL053C-A, O60200); Mitochondrial distribution and morphology protein 10 (MDM10, YAL010C, P18409); Maintenance of mitochondrial morphology protein 1 (MMM1, YLL006W, P41800); Mitochondrial distribution and morphology protein 34 (MDM34, YGL219C, P53083); Phosphatidate cytidylyltransferase, mitochondrial (TAM41, YGR046W, P53230); Protein UPS1, mitochondrial (UPS1, YLR193C, Q05776); Lysophosphatidic acid:oleoyl-CoA acyltransferase 1 (LOA1, YPR139C, Q06508); Mitochondrial distribution and morphology protein 12 (MDM12, YOL009C, Q92328)

Metabolites:
Coenzyme A; Glycerol 3-phosphate; Pyrophosphate; LPA(16:0/0:0); Cytidine triphosphate; Palmityl-CoA; Dihydroxyacetone phosphate; Cytidine monophosphate; NADPH; NADP; hexadec-2-enoyl-CoA; palmitoyl-CoA; hydron; water; phosphate; PA(16:0/16:1(9Z)); CL(14:1(9Z)/15:1(9Z)/18:0/23:1(9Z)); 1-MLCL(0:0/16:0/16:0/16:0); 2-MLCL(16:0/16:0/16:0/0:0); CDP-DG(14:1(9Z)/15:1(9Z)); CDP-DG(18:0/23:1(9Z)); PA(14:1(9Z)/15:1(9Z)); PGP(16:0/16:0); PG(16:0/16:0); Glycerone phosphate